Citrate cycle (TCA cycle) in Legionella pneumophila subsp. pneumophila (strain Philadelphia 1 / ATCC 33152 / DSM 7513)
Subsystem of Path2Models BMID000000140877, a genome-scale metabolic model of Legionella pneumophila subsp. pneumophila (strain Philadelphia 1 / ATCC 33152 / DSM 7513). It holds 26 reactions and 25 genes.
The model assigns no subsystems; reactions are grouped by the KEGG pathway of their KEGG reaction, so a group may be only a fragment of its pathway. Arrows are two-way because the pipeline did not curate directions.

1. oxalosuccinate carboxy-lyase (2-oxoglutarate-forming) (MNXR5404_i), EC 1.1.1.41, 1.1.1.42, 4.1.1.-
   H(+) + oxalatosuccinate(3-) <-> CO(2) + 2-oxoglutarate  (intracellular)
   Genes: lpg0816
   KEGG R00268

2. 2-oxoglutarate:ferredoxin oxidoreductase (decarboxylating) (MNXR3972_i), EC 1.2.7.3
   2 H(+) + CO(2) + 2 reduced ferredoxin + succinyl-CoA(5-) <-> CoA + 2 oxidized ferredoxin + 2-oxoglutarate  (intracellular)
   Genes: lpg0947 or lpg0948 or lpg0532 or lpg0533 or lpg1502
   KEGG R01197

3. R00621 (MNXR59171_i), EC 1.2.4.2
   2 H(+) + 2-oxoglutarate + Thiamine diphosphate <-> CO(2) + 3-Carboxy-1-hydroxypropyl-ThPP  (intracellular)
   Genes: lpg0532 or lpg0533 or lpg0947 or lpg0948 or lpg1502
   KEGG R00621

4. R03316 (MNXR59473_i), EC 1.2.4.2
   [Dihydrolipoyllysine-residue succinyltransferase] S-succinyldihydrolipoyllysine + Thiamine diphosphate <-> 3-Carboxy-1-hydroxypropyl-ThPP + Enzyme N6-(lipoyl)lysine  (intracellular)
   Genes: lpg0532 or lpg0533 or lpg0947 or lpg0948 or lpg1502
   KEGG R03316

5. R03270 (MNXR59470_i), EC 1.2.4.1
   H(+) + [Dihydrolipoyllysine-residue acetyltransferase] S-acetyldihydrolipoyllysine + Thiamine diphosphate <-> 2-Hydroxyethyl-ThPP + Enzyme N6-(lipoyl)lysine  (intracellular)
   Genes: lpg1504 or lpg1558 or lpg1559 or lpg1502 or lpg1503 or lpg1560
   KEGG R03270

6. pyruvate:thiamin diphosphate acetaldehydetransferase (decarboxylating) (MNXR59103_i), EC 1.2.4.1, 2.2.1.6, 4.1.1.1
   H(+) + H(+) + pyruvate + Thiamine diphosphate <-> CO(2) + 2-Hydroxyethyl-ThPP  (intracellular)
   Genes: lpg1504 or lpg1558 or lpg1559 or lpg1502 or lpg1503 or lpg1560
   KEGG R00014

7. pyruvate:ferredoxin 2-oxidoreductase (CoA-acetylating) (MNXR56605_i), EC 1.2.7.-, 1.2.7.1
   H(+) + CO(2) + reduced ferredoxin + acetyl-CoA(4-) <-> CoA + oxidized ferredoxin + pyruvate  (intracellular)
   Genes: lpg1502 or lpg1503 or lpg1504 or lpg1558 or lpg1559 or lpg1560
   KEGG R01196

8. Pyruvate:carbon-dioxide ligase (ADP-forming) (MNXR4112_i), EC 6.4.1.1
   pyruvate + ATP + bicarbonate <-> H(+) + oxaloacetate + ADP + phosphate  (intracellular)
   Genes: lpg0466 or lpg2664
   KEGG R00344

9. acetyl-CoA:oxaloacetate C-acetyltransferase (thioester-hydrolysing) (MNXR1298_i), EC 2.3.3.1, 2.3.3.3, 4.1.3.7
   H2O + acetyl-CoA(4-) + oxaloacetate <-> H(+) + CoA + citrate  (intracellular)
   Genes: lpg1415
   KEGG R00351

10. citrate hydro-lyase (cis-aconitate-forming) (MNXR443_i), EC 4.2.1.3, 4.2.1.4
   H2O + cis-aconitate(3-) <-> citrate  (intracellular)
   Genes: lpg1690
   KEGG R01325

11. acetyl-CoA:oxaloacetate C-acetyltransferase [(pro-S)-carboxymethyl-forming, ADP-phosphorylating] (MNXR389_i), EC 2.3.3.8, 4.1.3.6
   CoA + citrate + ATP <-> acetyl-CoA(4-) + oxaloacetate + ADP + phosphate  (intracellular)
   Genes: lpg1415
   KEGG R00352

12. acetyl-CoA:enzyme N6-(dihydrolipoyl)lysine S-acetyltransferase (MNXR15075_i), EC 2.3.1.12
   dihydrolipoylprotein + acetyl-CoA(4-) <-> CoA + [Dihydrolipoyllysine-residue acetyltransferase] S-acetyldihydrolipoyllysine  (intracellular)
   Genes: lpg1503 or lpg1560 or lpg1502 or lpg1504 or lpg1558 or lpg1559
   KEGG R02569

13. (S)-malate:NAD+ oxidoreductase (MNXR3464_i), EC 1.1.1.299, 1.1.1.37, 1.1.1.38
   H(+) + NADH(2-) + oxaloacetate <-> NAD(+) + (S)-malate  (intracellular)
   Genes: lpg2352
   KEGG R00342

14. (S)-malate hydro-lyase (fumarate-forming) (MNXR2338_i), EC 4.2.1.2
   H2O + fumarate(2-) <-> (S)-malate  (intracellular)
   Genes: lpg2937
   KEGG R01082

15. enzyme N6-(dihydrolipoyl)lysine:NAD+ oxidoreductase (MNXR60456_i), EC 1.8.1.4
   H(+) + NADH(2-) + Enzyme N6-(lipoyl)lysine <-> dihydrolipoylprotein + NAD(+)  (intracellular)
   Genes: lpg1502 or lpg0532 or lpg0533 or lpg0947 or lpg0948 or lpg2581 or lpg1503 or lpg1504 or lpg1558 or lpg1559 or lpg1560
   KEGG R07618

16. succinyl-CoA:enzyme N6-(dihydrolipoyl)lysine S-succinyltransferase (MNXR15076_i), EC 2.3.1.61
   dihydrolipoylprotein + succinyl-CoA(5-) <-> CoA + [Dihydrolipoyllysine-residue succinyltransferase] S-succinyldihydrolipoyllysine  (intracellular)
   Genes: lpg0533 or lpg0532 or lpg0947 or lpg0948 or lpg1502
   KEGG R02570

17. Isocitrate:NAD+ oxidoreductase (decarboxylating) (MNXR31728_i), EC 1.1.1.286, 1.1.1.41
   NAD(+) + isocitrate(3-) <-> NADH(2-) + CO(2) + 2-oxoglutarate  (intracellular)
   Genes: lpg0816
   KEGG R00709

18. ATP:oxaloacetate carboxy-lyase (transphosphorylating;phosphoenolpyruvate-forming) (MNXR4383_i), EC 4.1.1.49
   CO(2) + ADP + phosphoenolpyruvate <-> ATP + oxaloacetate  (intracellular)
   Genes: lpg1607
   KEGG R00341

19. GTP:oxaloacetate carboxy-lyase (adding GTP;phosphoenolpyruvate-forming) (MNXR55831_i), EC 4.1.1.32
   H(+) + oxaloacetate + GTP <-> CO(2) + GDP(2-) + phosphoenolpyruvate  (intracellular)
   Genes: lpg1607
   KEGG R00431

20. ITP:oxaloacetate carboxy-lyase (adding ITP; phosphoenolpyruvate-forming) (MNXR57656_i), EC 4.1.1.32, 4.1.1.49
   H(+) + CO(2) + phosphoenolpyruvate + IDP <-> ITP(3-) + oxaloacetate  (intracellular)
   Genes: lpg1607
   KEGG R00726

21. Succinate:CoA ligase (IDP-forming) (MNXR59181_i), EC 6.2.1.4
   H(+) + phosphate + IDP + succinyl-CoA(5-) <-> CoA + succinate(2-) + ITP(3-)  (intracellular)
   Genes: lpg0534 or lpg0535
   KEGG R00727

22. Succinate:CoA ligase (ADP-forming) (MNXR4958_i), EC 6.2.1.4, 6.2.1.5
   ADP + phosphate + succinyl-CoA(5-) <-> CoA + succinate(2-) + ATP  (intracellular)
   Genes: lpg0534 or lpg0535
   KEGG R00405

23. Succinate:CoA ligase (GDP-forming) (MNXR55927_i), EC 6.2.1.4
   H(+) + CoA + succinate(2-) + GTP <-> GDP(2-) + phosphate + succinyl-CoA(5-)  (intracellular)
   Genes: lpg0534 or lpg0535
   KEGG R00432

24. Succinate:ubiquinone oxidoreductase (MNXR35686_i), EC 1.3.5.1
   succinate(2-) + Ubiquinone <-> Ubiquinol + fumarate(2-)  (intracellular)
   Genes: lpg0528 or lpg0529 or lpg0530 or lpg0531
   KEGG R02164

25. Isocitrate:NADP+ oxidoreductase (MNXR35657_i), EC 1.1.1.42
   H(+) + oxalatosuccinate(3-) + NADPH <-> NADP(+) + isocitrate(3-)  (intracellular)
   Genes: lpg0816
   KEGG R01899

26. isocitrate hydro-lyase (cis-aconitate-forming) (MNXR30609_i), EC 4.2.1.3
   H2O + cis-aconitate(3-) <-> isocitrate(3-)  (intracellular)
   Genes: lpg1690
   KEGG R01900

Genes: lpg1504, lpg1558, lpg1559, lpg1502, lpg1503, lpg1560, lpg0532, lpg0533, lpg0947, lpg0948, lpg2581, lpg0534, lpg0535, lpg0816, lpg2937, lpg1690, lpg1415, lpg2352, lpg0466, lpg2664, lpg1607, lpg0528, lpg0529, lpg0530, lpg0531